Pathway: Biosynthesis of secondary metabolites - Eptesicus fuscus (big brown bat) (part 3 of 3)
KEGG pathway efus01110
Organism: Eptesicus fuscus (big brown bat) (Eukaryotes > Animals > Mammals > Chiroptera)
Derived from the reference map by orthology, which does not show that the pathway is active here.

Further reactions
L-2-Aminoadipate 6-semialdehyde <=> N6-(L-1,3-Dicarboxypropyl)-L-lysine. N6-(L-1,3-Dicarboxypropyl)-L-lysine + NAD+ + H2O <=> L-Glutamate + L-2-Aminoadipate 6-semialdehyde + NADH + H+ (R02313, EC 1.5.1.9). Catalysed by alpha-aminoadipic semialdehyde synthase: AASS (103300691).
N6-(L-1,3-Dicarboxypropyl)-L-lysine <=> L-Lysine. N6-(L-1,3-Dicarboxypropyl)-L-lysine + NADP+ + H2O <=> L-Lysine + 2-Oxoglutarate + NADPH + H+ (R00716, EC 1.5.1.8). Catalysed by alpha-aminoadipic semialdehyde synthase: AASS.
L-2-Aminoadipate <=> L-2-Aminoadipate 6-semialdehyde. L-2-Aminoadipate 6-semialdehyde + NAD+ + H2O <=> L-2-Aminoadipate + NADH + H+ (R03102, EC 1.2.1.31). Catalysed by aldehyde dehydrogenase family 7 member A1: ALDH7A1.
L-2-Aminoadipate <=> L-2-Aminoadipate 6-semialdehyde. L-2-Aminoadipate 6-semialdehyde + NADP+ + H2O <=> L-2-Aminoadipate + NADPH + H+ (R03103, EC 1.2.1.31). Catalysed by aldehyde dehydrogenase family 7 member A1: ALDH7A1.
Cephalosporin C <=> (7R)-7-(5-Carboxy-5-oxopentanoyl)aminocephalosporinate. Cephalosporin C + H2O + Oxygen <=> (7R)-7-(5-Carboxy-5-oxopentanoyl)aminocephalosporinate + Ammonia + Hydrogen peroxide (R07400, EC 1.4.3.3). Catalysed by D-amino-acid oxidase: DAO (103286898).
S-Adenosyl-L-methionine <=> S-Adenosylmethioninamine. S-Adenosyl-L-methionine + H+ <=> S-Adenosylmethioninamine + CO2 (R00178, EC 4.1.1.50). Catalysed by S-adenosylmethionine decarboxylase: 103287526, AMD1 (103301577).
L-Arginine <=> Urea + L-Ornithine. L-Arginine + H2O <=> L-Ornithine + Urea (R00551, EC 3.5.3.1). Catalysed by arginase: ARG2 (103283637), ARG1 (103305665).
L-Arginine <=> L-Citrulline. 2 L-Arginine + 4 Oxygen + 3 NADPH + 3 H+ <=> 2 Nitric oxide + 2 L-Citrulline + 3 NADP+ + 4 H2O (R00557, EC 1.14.13.39). Catalysed by nitric-oxide synthase, brain: NOS1 (103287084); nitric-oxide synthase, inducible: NOS2 (103291698); nitric-oxide synthase, endothelial: NOS3 (103301781).
L-Arginine <=> Agmatine. L-Arginine <=> Agmatine + CO2 (R00566, EC 4.1.1.19). Catalysed by arginine decarboxylase: AZIN2 (103300122).
Propanoyl-CoA <=> (S)-Methylmalonyl-CoA. ATP + Propanoyl-CoA + HCO3- <=> ADP + Orthophosphate + (S)-Methylmalonyl-CoA (R01859, EC 6.4.1.3). Catalysed by propionyl-CoA carboxylase alpha subunit: PCCA (103288318); propionyl-CoA carboxylase beta subunit: PCCB (103296318).
Isocitrate <=> 2-Oxoglutarate. Isocitrate + NAD+ <=> 2-Oxoglutarate + CO2 + NADH + H+ (R00709, EC 1.1.1.41). Catalysed by isocitrate dehydrogenase (NAD+): IDH3B (103285616), IDH3G (103302214), IDH3A (103303834).
Isocitrate <=> Oxalosuccinate. Isocitrate + NADP+ <=> Oxalosuccinate + NADPH + H+ (R01899, EC 1.1.1.42). Catalysed by isocitrate dehydrogenase: IDH1 (103289356), IDH2 (103304344).
Oxalosuccinate <=> 2-Oxoglutarate. Oxalosuccinate <=> 2-Oxoglutarate + CO2 (R00268, EC 1.1.1.42). Catalysed by isocitrate dehydrogenase: IDH1, IDH2.
(S)-Malate <=> Fumarate. (S)-Malate <=> Fumarate + H2O (R01082, EC 4.2.1.2). Catalysed by fumarate hydratase, class II: FH (103301629).
D-Glucose 1-phosphate <=> alpha-D-Glucose 6-phosphate (R00959, EC 5.4.2.2). Catalysed by phosphoglucomutase: PGM1 (103284087); phosphoglucomutase / phosphopentomutase: PGM2 (103285023).
alpha-D-Glucose 6-phosphate <=> beta-D-Glucose 6-phosphate (R02739, EC 5.3.1.9). Catalysed by glucose-6-phosphate isomerase: GPI (103284485).
beta-D-Glucose 6-phosphate <=> D-Glucono-1,5-lactone 6-phosphate. beta-D-Glucose 6-phosphate + NADP+ <=> D-Glucono-1,5-lactone 6-phosphate + NADPH + H+ (R02736, EC 1.1.1.363, 1.1.1.49). Catalysed by glucose-6-phosphate 1-dehydrogenase: G6PD (103302237); hexose-6-phosphate dehydrogenase: H6PD (103295302).
D-Glucono-1,5-lactone 6-phosphate <=> 6-Phospho-D-gluconate. D-Glucono-1,5-lactone 6-phosphate + H2O <=> 6-Phospho-D-gluconate (R02035, EC 3.1.1.31). Catalysed by 6-phosphogluconolactonase: PGLS (103299561); hexose-6-phosphate dehydrogenase: H6PD.
6-Phospho-D-gluconate <=> D-Ribulose 5-phosphate. 6-Phospho-D-gluconate + NADP+ <=> D-Ribulose 5-phosphate + CO2 + NADPH + H+ (R01528, EC 1.1.1.44). Catalysed by 6-phosphogluconate dehydrogenase: PGD (103295313).
6-Phospho-D-gluconate <=> D-Ribulose 5-phosphate. 6-Phospho-D-gluconate + NAD+ <=> D-Ribulose 5-phosphate + CO2 + NADH + H+ (R10221, EC 1.1.1.343). Catalysed by 6-phosphogluconate dehydrogenase: PGD.
beta-D-Glucose 6-phosphate <=> D-Glucono-1,5-lactone 6-phosphate. beta-D-Glucose 6-phosphate + NAD+ <=> D-Glucono-1,5-lactone 6-phosphate + NADH + H+ (R10907, EC 1.1.1.363). Catalysed by glucose-6-phosphate 1-dehydrogenase: G6PD.
alpha-D-Glucose 6-phosphate <=> beta-D-Fructose 6-phosphate (R02740, EC 5.3.1.9). Catalysed by glucose-6-phosphate isomerase: GPI.
alpha-D-Glucose 6-phosphate <=> D-Fructose 6-phosphate (R13199, EC 5.3.1.9). Catalysed by glucose-6-phosphate isomerase: GPI.
D-Glucose 1-phosphate <=> D-Glucose 6-phosphate (R08639, EC 5.4.2.2). Catalysed by phosphoglucomutase: PGM1.
D-Glucose 6-phosphate <=> D-Glucose. ATP + D-Glucose <=> ADP + D-Glucose 6-phosphate (R00299, EC 2.7.1.1, 2.7.1.2). Catalysed by hexokinase: HK3 (103287205), HK1 (103289509), HKDC1 (103289510), HK2 (103291385); glucokinase: GCK (103303605).
D-Glucono-1,5-lactone <=> D-Gluconic acid. D-Glucono-1,5-lactone + H2O <=> D-Gluconic acid (R01519, EC 3.1.1.17). Catalysed by gluconolactonase: RGN (103296411).
D-Gluconic acid <=> 6-Phospho-D-gluconate. ATP + D-Gluconic acid <=> ADP + 6-Phospho-D-gluconate (R01737, EC 2.7.1.12). Catalysed by gluconokinase: IDNK (103286507).
D-Glucose 6-phosphate <=> D-Glucose. D-Glucose 6-phosphate + H2O <=> D-Glucose + Orthophosphate (R00303, EC 3.1.3.9). Catalysed by glucose-6-phosphatase: G6PC3 (103293042), G6PC1 (103293066).
D-Glucose 6-phosphate <=> D-Fructose 6-phosphate (R00771, EC 5.3.1.9). Catalysed by glucose-6-phosphate isomerase: GPI.
D-Glucose 6-phosphate <=> 1D-myo-Inositol 3-phosphate (R07324, EC 5.5.1.4). Catalysed by myo-inositol-1-phosphate synthase: ISYNA1 (129147007).
1D-myo-Inositol 3-phosphate <=> myo-Inositol. 1D-myo-Inositol 3-phosphate + H2O <=> myo-Inositol + Orthophosphate (R01187, EC 3.1.3.25). Catalysed by myo-inositol-1(or 4)-monophosphatase: IMPA1 (103299945), IMPA2 (103302668).
Starch <=> D-Glucose 1-phosphate. Starch + Orthophosphate <=> Amylose + D-Glucose 1-phosphate (R02111, EC 2.4.1.1). Catalysed by glycogen phosphorylase: PYGL (103283751), PYGB (103285726), PYGM (103302055); glycogen debranching enzyme: AGL (103291308).
Starch <=> Maltose + Dextrin. Starch <=> Dextrin + Maltose (R02112, EC 3.2.1.1). Catalysed by alpha-amylase: 103291131.
Maltodextrin <=> Maltose. Maltodextrin + H2O <=> Maltose (R11262, EC 3.2.1.1). Catalysed by alpha-amylase: 103291131.
alpha,alpha-Trehalose <=> D-Glucose. alpha,alpha-Trehalose + H2O <=> 2 D-Glucose (R00010, EC 3.2.1.28). Catalysed by alpha,alpha-trehalase: TREH (103293815).
Succinate <=> Succinyl-CoA. GTP + Succinate + CoA <=> GDP + Orthophosphate + Succinyl-CoA (R00432, EC 6.2.1.4). Catalysed by succinyl-CoA synthetase alpha subunit: SUCLG1 (103299037); succinyl-CoA synthetase beta subunit: SUCLG2 (103290432), SUCLA2 (103295601).
Succinate <=> Succinyl-CoA. ITP + Succinate + CoA <=> IDP + Orthophosphate + Succinyl-CoA (R00727, EC 6.2.1.4). Catalysed by succinyl-CoA synthetase alpha subunit: SUCLG1; succinyl-CoA synthetase beta subunit: SUCLG2, SUCLA2.
Succinate <=> Fumarate. Quinone + Succinate <=> Hydroquinone + Fumarate (R02164, EC 1.3.5.1). Catalysed by succinate dehydrogenase (ubiquinone) flavoprotein subunit: SDHA (103305131); succinate dehydrogenase (ubiquinone) iron-sulfur subunit: SDHB (103292010); succinate dehydrogenase (ubiquinone) cytochrome b560 subunit: SDHC (103296482); succinate dehydrogenase (ubiquinone) membrane anchor subunit: SDHD (103293785).
L-Threonine <=> 2-Oxobutanoate. L-Threonine <=> 2-Oxobutanoate + Ammonia (R00996, EC 4.3.1.19). Catalysed by L-serine/L-threonine ammonia-lyase: SDS, SDSL.
Fe-coproporphyrin III <=> Coproporphyrin III. Fe-coproporphyrin III + 2 H+ <=> Coproporphyrin III + Fe2+ (R11329, EC 4.99.1.9). Catalysed by protoporphyrin/coproporphyrin ferrochelatase: FECH, 103297244.
Aminofructose 6-phosphate <=> Iminoerythrose 4-phosphate. Aminofructose 6-phosphate + D-Ribose 5-phosphate <=> Iminoerythrose 4-phosphate + Sedoheptulose 7-phosphate (R06590, EC 2.2.1.1). Catalysed by transketolase: TKT, TKTL2, TKTL1.
Cadaverine <=> 5-Aminopentanal. Cadaverine + H2O + Oxygen <=> 5-Aminopentanal + Ammonia + Hydrogen peroxide (R06740, EC 1.4.3.21). Catalysed by primary-amine oxidase: 103293068, AOC2, 129147015.
AMP <=> ADP. ADP + H2O <=> AMP + Orthophosphate (R00122, EC 3.6.1.5). Catalysed by apyrase: ENTPD1, ENTPD8, ENTPD3.
AMP <=> ADP. ATP + AMP <=> 2 ADP (R00127, EC 2.7.4.3). Catalysed by adenylate kinase: AK5 (103284139), AK4 (103284242), AK1 (103296065), AK8 (103296158), AK7 (103298064), AK2 (103300123); adenylate kinase: AK6 (103305168); adenylate/nucleoside-diphosphate kinase: AK9.
AMP <=> IMP. AMP + H2O <=> IMP + Ammonia (R00181, EC 3.5.4.6). Catalysed by AMP deaminase: AMPD2 (103291156), AMPD1 (103291210), AMPD3 (103294627).
IMP <=> 1-(5'-Phosphoribosyl)-5-formamido-4-imidazolecarboxamide. IMP + H2O <=> 1-(5'-Phosphoribosyl)-5-formamido-4-imidazolecarboxamide (R01127, EC 3.5.4.10). Catalysed by phosphoribosylaminoimidazolecarboxamide formyltransferase / IMP cyclohydrolase: ATIC (103289336).
IMP <=> Xanthosine 5'-phosphate. IMP + NAD+ + H2O <=> Xanthosine 5'-phosphate + NADH + H+ (R01130, EC 1.1.1.205). Catalysed by IMP dehydrogenase: IMPDH1 (103297364), IMPDH2 (103298938).
Xanthosine 5'-phosphate <=> Xanthine. Xanthosine 5'-phosphate + Diphosphate <=> Xanthine + 5-Phospho-alpha-D-ribose 1-diphosphate (R02142, EC 2.4.2.8). Catalysed by hypoxanthine phosphoribosyltransferase: HPRT1 (103300088).
Xanthosine 5'-phosphate <=> Xanthosine. Xanthosine 5'-phosphate + H2O <=> Xanthosine + Orthophosphate (R02719, EC 3.1.3.5). Catalysed by 5'-nucleotidase: NT5C2 (103288530), NT5C1A (103294765), NT5C (103298404), NT5C1B (103305570); 5'-nucleotidase: NT5E (103289619).
Xanthosine <=> Xanthine. Xanthosine + Orthophosphate <=> Xanthine + alpha-D-Ribose 1-phosphate (R02297, EC 2.4.2.1). Catalysed by purine-nucleoside phosphorylase: PNP (103303520).
AMP <=> ADP. Nucleoside triphosphate + AMP <=> NDP + ADP (R00333, EC 2.7.4.10). Catalysed by nucleoside-triphosphate--adenylate kinase: 103288785, AK3 (103289146).
L-Asparagine <=> L-Aspartate. L-Asparagine + H2O <=> L-Aspartate + Ammonia (R00485, EC 3.5.1.1). Catalysed by L-asparaginase / beta-aspartyl-peptidase: 103296123, ASRGL1 (103303758).
Sulfate <=> Adenylyl sulfate. ATP + Sulfate <=> Diphosphate + Adenylyl sulfate (R00529, EC 2.7.7.4). Catalysed by 3'-phosphoadenosine 5'-phosphosulfate synthase: PAPSS1 (103293869), PAPSS2 (103296375).
L-Asparagine <=> L-Aspartate. ATP + L-Aspartate + L-Glutamine + H2O <=> AMP + Diphosphate + L-Asparagine + L-Glutamate (R00578, EC 6.3.5.4). Catalysed by asparagine synthase (glutamine-hydrolysing): ASNS (103292539).
N-Acetylornithine <=> L-Ornithine. N-Acetylornithine + H2O <=> Acetate + L-Ornithine (R00669, EC 3.5.1.14). Catalysed by aminoacylase: ACY1 (103298353).
(S)-Lactate <=> Pyruvate. (S)-Lactate + NAD+ <=> Pyruvate + NADH + H+ (R00703, EC 1.1.1.27). Catalysed by L-lactate dehydrogenase: LDHB (103285143), LDHC (103292729), LDHA (103292731), 103292799, 103297940, 103301877, 103304833.
Ethanol <=> Acetaldehyde. Ethanol + NADP+ <=> Acetaldehyde + NADPH + H+ (R00746, EC 1.1.1.2). Catalysed by alcohol dehydrogenase (NADP+): AKR1A1 (103294788).
Ethanol <=> Acetaldehyde. Ethanol + NAD+ <=> Acetaldehyde + NADH + H+ (R00754, EC 1.1.1.1). Catalysed by S-(hydroxymethyl)glutathione dehydrogenase / alcohol dehydrogenase: 103287829; alcohol dehydrogenase 1/7: ADH7 (103299801), 103299813, 129151638, 129151639; alcohol dehydrogenase 6: 103287827.
5-Phosphoribosylamine <=> 5-Phospho-alpha-D-ribose 1-diphosphate. 5-Phosphoribosylamine + Diphosphate + L-Glutamate <=> L-Glutamine + 5-Phospho-alpha-D-ribose 1-diphosphate + H2O (R01072, EC 2.4.2.14). Catalysed by amidophosphoribosyltransferase: PPAT (103284979).
L-Leucine <=> 4-Methyl-2-oxopentanoate. L-Leucine + 2-Oxoglutarate <=> 4-Methyl-2-oxopentanoate + L-Glutamate (R01090, EC 2.6.1.42). Catalysed by branched-chain amino acid aminotransferase: BCAT1, BCAT2.
Butanoyl-CoA <=> Crotonoyl-CoA. Butanoyl-CoA + FAD <=> FADH2 + Crotonoyl-CoA (R01175, EC 1.3.3.6, 1.3.8.1, 1.3.8.7). Catalysed by acyl-CoA oxidase: ACOX3, ACOX1; butyryl-CoA dehydrogenase: ACADS (103287259); acyl-CoA dehydrogenase: ACADM (103284133); short-chain 2-methylacyl-CoA dehydrogenase: ACADSB (103299334).
alpha-D-Glucose <=> beta-D-Glucose (R01602, EC 5.1.3.3). Catalysed by aldose 1-epimerase: GALM (103305669).
beta-D-Glucose <=> beta-D-Glucose 6-phosphate. ATP + beta-D-Glucose <=> ADP + beta-D-Glucose 6-phosphate (R01600, EC 2.7.1.1, 2.7.1.2). Catalysed by hexokinase: HK3, HK1, HKDC1, HK2; glucokinase: GCK.
beta-D-Glucose <=> beta-D-Glucose 6-phosphate. beta-D-Glucose + ADP <=> beta-D-Glucose 6-phosphate + AMP (R09086, EC 2.7.1.147). Catalysed by ADP-dependent glucokinase: ADPGK (103304631).
alpha-D-Glucose <=> alpha-D-Glucose 6-phosphate. ATP + alpha-D-Glucose <=> ADP + alpha-D-Glucose 6-phosphate (R01786, EC 2.7.1.1, 2.7.1.2). Catalysed by hexokinase: HK3, HK1, HKDC1, HK2; glucokinase: GCK.
(S)-3-Hydroxybutanoyl-CoA <=> Acetoacetyl-CoA. (S)-3-Hydroxybutanoyl-CoA + NAD+ <=> Acetoacetyl-CoA + NADH + H+ (R01975, EC 1.1.1.35). Catalysed by 3-hydroxyacyl-CoA dehydrogenase: HADH (103293874); enoyl-CoA hydratase / 3-hydroxyacyl-CoA dehydrogenase / 3,2-trans-enoyl-CoA isomerase: EHHADH (103300660).
2-Hexaprenyl-3-methyl-5-hydroxy-6-methoxy-1,4-benzoquinone <=> Ubiquinone-6. 2-Hexaprenyl-3-methyl-5-hydroxy-6-methoxy-1,4-benzoquinone + S-Adenosyl-L-methionine <=> Ubiquinone-6 + S-Adenosyl-L-homocysteine (R02175, EC 2.1.1.64). Catalysed by polyprenyldihydroxybenzoate methyltransferase / 3-demethylubiquinol 3-O-methyltransferase: COQ3.
Bilirubin <=> Bilirubin beta-diglucuronide. 2 UDP-glucuronate + Bilirubin <=> 2 UDP + Bilirubin beta-diglucuronide (R02389, EC 2.4.1.17). Catalysed by glucuronosyltransferase: 103283210, 103283443, 103283444, 103301735, 103303629, 103303631, 103303632, 103303637, 103303638, 103304921, 129147050, 129150490, 129150707, 129151981.
Bilirubin beta-diglucuronide <=> D-Urobilinogen. Bilirubin beta-diglucuronide + 2 H2O + 3 Reduced acceptor <=> D-Urobilinogen + 2 D-Glucuronate + 3 Acceptor (R04979, EC 3.2.1.31). Catalysed by beta-glucuronidase: GUSB (103286271).
Bilirubin <=> Biliverdin. Bilirubin + NAD+ <=> Biliverdin + NADH + H+ (R02391, EC 1.3.1.24). Catalysed by biliverdin reductase: BLVRA (103295941); biliverdin reductase / flavin reductase: BLVRB (103284696), 103290292.
Bilirubin <=> Biliverdin. Bilirubin + NADP+ <=> Biliverdin + NADPH + H+ (R02393, EC 1.3.1.24). Catalysed by biliverdin reductase: BLVRA; biliverdin reductase / flavin reductase: BLVRB, 103290292.
Prunasin <=> Mandelonitrile. Prunasin + H2O <=> Mandelonitrile + D-Glucose (R02558, EC 3.2.1.21). Catalysed by beta-glucosidase: 103284875.
Long-chain acyl-CoA <=> Long-chain fatty acid. Long-chain acyl-CoA + H2O <=> Long-chain fatty acid + CoA (R09450, EC 3.1.2.2). Catalysed by acyl-coenzyme A thioesterase 1/2/4: 103283892, ACOT4 (129147054); acyl-coenzyme A thioesterase THEM4: THEM4 (103291375); acyl-coenzyme A thioesterase 7: ACOT7 (103295292); acyl-coenzyme A thioesterase THEM5: THEM5 (103291260).
Long-chain acyl-CoA <=> Long-chain alcohol. Long-chain acyl-CoA + 2 NADPH + 2 H+ <=> Long-chain alcohol + 2 NADP+ + CoA (R10104, EC 1.2.1.84). Catalysed by alcohol-forming fatty acyl-CoA reductase: FAR2 (103285175), FAR1 (103294605).
Prunasin <=> Amygdalin. Prunasin + D-Glucose <=> Amygdalin + H2O (R02985, EC 3.2.1.21). Catalysed by beta-glucosidase: 103284875.
(S)-3-Hydroxybutanoyl-CoA <=> Crotonoyl-CoA. (S)-3-Hydroxybutanoyl-CoA <=> Crotonoyl-CoA + H2O (R03026, EC 4.2.1.17). Catalysed by enoyl-CoA hydratase: ECHS1 (103288608); enoyl-CoA hydratase / 3-hydroxyacyl-CoA dehydrogenase / 3,2-trans-enoyl-CoA isomerase: EHHADH; enoyl-CoA hydratase / long-chain 3-hydroxyacyl-CoA dehydrogenase: HADHA (103305542).
(S)-2-Methylbutanoyl-CoA <=> 2-Methylbut-2-enoyl-CoA. (S)-2-Methylbutanoyl-CoA + Acceptor <=> 2-Methylbut-2-enoyl-CoA + Reduced acceptor (R03172, EC 1.3.8.1, 1.3.8.5, 1.3.8.7). Catalysed by butyryl-CoA dehydrogenase: ACADS; acyl-CoA dehydrogenase: ACADM; short-chain 2-methylacyl-CoA dehydrogenase: ACADSB.
Links (S)-2-Methylbutanoyl-CoA and CoA. (S)-2-Methylbutanoyl-CoA + Enzyme N6-(dihydrolipoyl)lysine <=> CoA + [Dihydrolipoyllysine-residue (2-methylpropanoyl)transferase] S-(2-methylbutanoyl)dihydrolipoyllysine (R03174, EC 2.3.1.168). Catalysed by 2-oxoisovalerate dehydrogenase E2 component (dihydrolipoyl transacylase): DBT (103291126).
Lathosterol <=> 5alpha-Cholest-8-en-3beta-ol (R03353, EC 5.3.3.5). Catalysed by cholestenol Delta-isomerase: EBP.
Calcidiol <=> Vitamin D3. Calcidiol + [Oxidized NADPH---hemoprotein reductase] + H2O <=> Vitamin D3 + [Reduced NADPH---hemoprotein reductase] + Oxygen (R03611, EC 1.14.14.24). Catalysed by vitamin D 25-hydroxylase: 103294602.
5-Phosphoribosylamine <=> 5'-Phosphoribosylglycinamide. ATP + 5-Phosphoribosylamine + Glycine <=> ADP + Orthophosphate + 5'-Phosphoribosylglycinamide (R04144, EC 6.3.4.13). Catalysed by phosphoribosylamine--glycine ligase / phosphoribosylglycinamide formyltransferase / phosphoribosylformylglycinamidine cyclo-ligase: GART (103289924).
5'-Phosphoribosylglycinamide <=> 5'-Phosphoribosyl-N-formylglycinamide. 10-Formyltetrahydrofolate + 5'-Phosphoribosylglycinamide <=> Tetrahydrofolate + 5'-Phosphoribosyl-N-formylglycinamide (R04325, EC 2.1.2.2). Catalysed by phosphoribosylamine--glycine ligase / phosphoribosylglycinamide formyltransferase / phosphoribosylformylglycinamidine cyclo-ligase: GART.
5'-Phosphoribosyl-N-formylglycinamide <=> 2-(Formamido)-N1-(5'-phosphoribosyl)acetamidine. ATP + 5'-Phosphoribosyl-N-formylglycinamide + L-Glutamine + H2O <=> ADP + Orthophosphate + 2-(Formamido)-N1-(5'-phosphoribosyl)acetamidine + L-Glutamate (R04463, EC 6.3.5.3). Catalysed by phosphoribosylformylglycinamidine synthase: PFAS (103296874).
2-(Formamido)-N1-(5'-phosphoribosyl)acetamidine <=> Aminoimidazole ribotide. ATP + 2-(Formamido)-N1-(5'-phosphoribosyl)acetamidine <=> ADP + Orthophosphate + Aminoimidazole ribotide (R04208, EC 6.3.3.1). Catalysed by phosphoribosylamine--glycine ligase / phosphoribosylglycinamide formyltransferase / phosphoribosylformylglycinamidine cyclo-ligase: GART.
1-(5-Phospho-D-ribosyl)-5-amino-4-imidazolecarboxylate <=> Aminoimidazole ribotide. 1-(5-Phospho-D-ribosyl)-5-amino-4-imidazolecarboxylate <=> Aminoimidazole ribotide + CO2 (R04209, EC 4.1.1.21). Catalysed by phosphoribosylaminoimidazole carboxylase / phosphoribosylaminoimidazole-succinocarboxamide synthase: PAICS (103284981).
1-(5-Phospho-D-ribosyl)-5-amino-4-imidazolecarboxylate <=> 1-(5'-Phosphoribosyl)-5-amino-4-(N-succinocarboxamide)-imidazole. ATP + 1-(5-Phospho-D-ribosyl)-5-amino-4-imidazolecarboxylate + L-Aspartate <=> ADP + Orthophosphate + 1-(5'-Phosphoribosyl)-5-amino-4-(N-succinocarboxamide)-imidazole (R04591, EC 6.3.2.6). Catalysed by phosphoribosylaminoimidazole carboxylase / phosphoribosylaminoimidazole-succinocarboxamide synthase: PAICS.
1-(5'-Phosphoribosyl)-5-amino-4-(N-succinocarboxamide)-imidazole <=> 1-(5'-Phosphoribosyl)-5-amino-4-imidazolecarboxamide. 1-(5'-Phosphoribosyl)-5-amino-4-(N-succinocarboxamide)-imidazole <=> Fumarate + 1-(5'-Phosphoribosyl)-5-amino-4-imidazolecarboxamide (R04559, EC 4.3.2.2). Catalysed by adenylosuccinate lyase: ADSL (103288842).
1-(5'-Phosphoribosyl)-5-amino-4-imidazolecarboxamide <=> 1-(5'-Phosphoribosyl)-5-formamido-4-imidazolecarboxamide. 10-Formyltetrahydrofolate + 1-(5'-Phosphoribosyl)-5-amino-4-imidazolecarboxamide <=> Tetrahydrofolate + 1-(5'-Phosphoribosyl)-5-formamido-4-imidazolecarboxamide (R04560, EC 2.1.2.3). Catalysed by phosphoribosylaminoimidazolecarboxamide formyltransferase / IMP cyclohydrolase: ATIC.
(2S,3S)-3-Hydroxy-2-methylbutanoyl-CoA <=> 2-Methylacetoacetyl-CoA. (2S,3S)-3-Hydroxy-2-methylbutanoyl-CoA + NAD+ <=> 2-Methylacetoacetyl-CoA + NADH + H+ (R04203, EC 1.1.1.178, 1.1.1.35). Catalysed by 3-hydroxyacyl-CoA dehydrogenase: HADH; enoyl-CoA hydratase / 3-hydroxyacyl-CoA dehydrogenase / 3,2-trans-enoyl-CoA isomerase: EHHADH; 3-hydroxyacyl-CoA dehydrogenase / 3-hydroxy-2-methylbutyryl-CoA dehydrogenase: 103294936, HSD17B10 (103301347).
(2S,3S)-3-Hydroxy-2-methylbutanoyl-CoA <=> 2-Methylbut-2-enoyl-CoA. (2S,3S)-3-Hydroxy-2-methylbutanoyl-CoA <=> 2-Methylbut-2-enoyl-CoA + H2O (R04204, EC 4.2.1.17). Catalysed by enoyl-CoA hydratase: ECHS1; enoyl-CoA hydratase / 3-hydroxyacyl-CoA dehydrogenase / 3,2-trans-enoyl-CoA isomerase: EHHADH; enoyl-CoA hydratase / long-chain 3-hydroxyacyl-CoA dehydrogenase: HADHA.
Lathosterol <=> 7-Dehydrocholesterol. Lathosterol + 2 Ferrocytochrome b5 + Oxygen + 2 H+ <=> 7-Dehydrocholesterol + 2 Ferricytochrome b5 + 2 H2O (R07215, EC 1.14.19.20). Catalysed by Delta7-sterol 5-desaturase: SC5D.
1,7-Dimethylxanthine <=> 5-Acetylamino-6-formylamino-3-methyluracil (R07940, EC 2.3.1.5). Catalysed by arylamine N-acetyltransferase: 103288199, 103288200.
1,7-Dimethylxanthine <=> 1,7-Dimethyluric acid. 1,7-Dimethylxanthine + Oxygen + H2O <=> 1,7-Dimethyluric acid + Hydrogen peroxide (R07977, EC 1.17.3.2). Catalysed by xanthine dehydrogenase/oxidase: XDH (103283135).
alpha-D-Glucose <=> alpha-D-Glucose 6-phosphate. alpha-D-Glucose + ADP <=> alpha-D-Glucose 6-phosphate + AMP (R09085, EC 2.7.1.147). Catalysed by ADP-dependent glucokinase: ADPGK.
Very-long-chain (3R)-3-hydroxyacyl-CoA <=> Very-long-chain 3-oxoacyl-CoA. Very-long-chain (3R)-3-hydroxyacyl-CoA + NADP+ <=> Very-long-chain 3-oxoacyl-CoA + NADPH + H+ (R10826, EC 1.1.1.330). Catalysed by 17beta-estradiol 17-dehydrogenase / very-long-chain 3-oxoacyl-CoA reductase: HSD17B12 (103291032), 103301440.
Very-long-chain (3R)-3-hydroxyacyl-CoA <=> Very-long-chain trans-2,3-dehydroacyl-CoA. Very-long-chain (3R)-3-hydroxyacyl-CoA <=> Very-long-chain trans-2,3-dehydroacyl-CoA + H2O (R10827, EC 4.2.1.134). Catalysed by very-long-chain (3R)-3-hydroxyacyl-CoA dehydratase: HACD3 (103283962), HACD4 (103289194), HACD1 (103292589), HACD2 (103298736).
Very-long-chain trans-2,3-dehydroacyl-CoA <=> Very-long-chain acyl-CoA. Very-long-chain acyl-CoA + NADP+ <=> Very-long-chain trans-2,3-dehydroacyl-CoA + NADPH + H+ (R10828, EC 1.3.1.93). Catalysed by very-long-chain enoyl-CoA reductase: TECR (103300983).
UDP-glucose <=> D-Glucose 1-phosphate. UDP-glucose + H2O <=> UMP + D-Glucose 1-phosphate (R00287, EC 3.6.1.9). Catalysed by ectonucleotide pyrophosphatase/phosphodiesterase family member 1/3: ENPP3 (103285117), ENPP1 (103305636).
UDP-glucose <=> D-Glucose 1-phosphate. UTP + D-Glucose 1-phosphate <=> Diphosphate + UDP-glucose (R00289, EC 2.7.7.9). Catalysed by UTP--glucose-1-phosphate uridylyltransferase: UGP2 (103291488).
UDP-glucose <=> Amylose. UDP-glucose + Amylose <=> UDP + Amylose (R00292, EC 2.4.1.11). Catalysed by glycogen synthase: GYS2 (103285142), GYS1 (103297644); glycogenin: GYG1 (103302018), GYG2 (129148805).
D-Fructose <=> D-Fructose 6-phosphate. ATP + D-Fructose <=> ADP + D-Fructose 6-phosphate (R00760, EC 2.7.1.1). Catalysed by hexokinase: HK3, HK1, HKDC1, HK2.
Sucrose <=> D-Fructose. Sucrose + H2O <=> D-Fructose + D-Glucose (R00801, EC 3.2.1.10, 3.2.1.20, 3.2.1.48). Catalysed by sucrase-isomaltase: SI (103286703); maltase-glucoamylase: MGAM2 (103294143), 103294144; lysosomal alpha-glucosidase: GAA (103298241); neutral alpha-glucosidase C: GANC (103287520).
(S)-3-Methyl-2-oxopentanoic acid + Enzyme N6-(lipoyl)lysine <=> [Dihydrolipoyllysine-residue (2-methylpropanoyl)transferase] S-(2-methylbutanoyl)dihydrolipoyllysine + CO2 (R04225, EC 1.2.4.4). Catalysed by 2-oxoisovalerate dehydrogenase E1 component subunit alpha: BCKDHA (103284285); 2-oxoisovalerate dehydrogenase E1 component subunit beta: BCKDHB (103284343).
Episterol + 2 Ferrocytochrome b5 + Oxygen + 2 H+ <=> 5,7,24(28)-Ergostatrienol + 2 Ferricytochrome b5 + 2 H2O (R07505). Catalysed by Delta7-sterol 5-desaturase: SC5D.
Enzyme N6-(dihydrolipoyl)lysine + NAD+ <=> Enzyme N6-(lipoyl)lysine + NADH + H+ (R07618, EC 1.8.1.4). Catalysed by dihydrolipoyl dehydrogenase: DLD.

Other genes on the map
PDHX (103290880): dihydrolipoamide dehydrogenase-binding protein of pyruvate dehydrogenase complex [K13997]
BPNT2 (103287621): Golgi-resident adenosine 3',5'-bisphosphate 3'-phosphatase [K15759; EC 3.1.3.7]

Modules complete in this genome
C10-C20 isoprenoid biosynthesis, non-plant eukaryotes (M00367)
C5 isoprenoid biosynthesis, mevalonate pathway (M00095)
Heme biosynthesis, animals and fungi, glycine => heme (M00868)
